One subsystem of Generated by homology with MetaCyc database (JunGeng/Microbiota-D3), a genome-scale metabolic model of Bacteroides xylanisolvens: 3 reactions and 4 genes.

1. 1-deoxy-D-xylulose-5-phosphate synthase;1-deoxy-D-xylulose 5-phosphate synthase;1-deoxyxylulose-5-phosphate synthase, EC 2.2.1.7
   D-glyceraldehyde 3-phosphate + H+ + pyruvate -> CO2 + 1-deoxy-D-xylulose 5-phosphate  (system)
   Genes: WP_004301493.1 or WP_074708094.1

2. thiazole synthase;1-deoxy-D-xylulose 5-phosphate:thiol sulfurtransferase, EC 2.8.1.10
   2-iminoacetate + 1-deoxy-D-xylulose 5-phosphate + C-terminal Gly-NH-CH(2)-C(O)SH residue -> 2-[(2R,5Z)-2-carboxy-4-methylthiazol-5(2H)-ylidene]ethyl phosphate + C-terminal Gly-Gly residue + 2 H2O  (system)
   Genes: WP_004295706.1
   Evidence: PMID 14567704

3. 2-iminoacetate synthase, EC 4.1.99.19
   NADPH + S-Adenosyl-L-methionine + L-tyrosine -> 5'-deoxyadenosine + 4-methylphenol + 2-iminoacetate + L-methionine + NADP+ + H+  (system)
   Genes: WP_008643679.1
   Evidence: PMID 17403671

Genes: WP_004301493.1, WP_074708094.1, WP_004295706.1, WP_008643679.1

Subsystem: thiazole biosynthesis I (facultative anaerobic bacteria)